Carbon metabolism - Parazoarcus communis
KEGG pathway acom01200
Organism: Parazoarcus communis (Prokaryotes > Bacteria > Betaproteobacteria > Parazoarcus)
Derived from the reference map by orthology, which does not show that the pathway is active here.
Class: Pathway map

Carbon metabolism is the most basic aspect of life. This map presents an overall view of central carbon metabolism, where the number of carbons is shown for each compound denoted by a circle, excluding a cofactor (CoA, CoM, THF, or THMPT) that is replaced by an asterisk. The map contains carbon utilization pathways of glycolysis (map00010), pentose phosphate pathway (map00030), and citrate cycle (map00020), and six known carbon fixation pathways (map00710 and map00720) as well as some pathways of methane metabolism (map00680). The six carbon fixation pathways are: (1) reductive pentose phosphate cycle (Calvin cycle) in plants and cyanobacteria that perform oxygenic photosynthesis, (2) reductive citrate cycle in photosynthetic green sulfur bacteria and some chemolithoautotrophs, (3) 3-hydroxypropionate bi-cycle in photosynthetic green nonsulfur bacteria, two variants of 4-hydroxybutyrate pathways in Crenarchaeota called (4) hydroxypropionate-hydroxybutyrate cycle and (5) dicarboxylate-hydroxybutyrate cycle, and (6) reductive acetyl-CoA pathway in methanogenic bacteria.

Reductive pentose phosphate cycle (Calvin cycle) (module M00165, complete in this genome):
1. CO2 + D-Ribulose 1,5-bisphosphate => 3-Phospho-D-glycerate. D-Ribulose 1,5-bisphosphate + CO2 + H2O <=> 2 3-Phospho-D-glycerate (R00024, EC 4.1.1.39). Catalysed by ribulose-bisphosphate carboxylase large chain: rbcL (CEW83_20565); ribulose-bisphosphate carboxylase small chain: CEW83_20560.
2. 3-Phospho-D-glycerate <=> 3-Phospho-D-glyceroyl phosphate. ATP + 3-Phospho-D-glycerate <=> ADP + 3-Phospho-D-glyceroyl phosphate (R01512, EC 2.7.2.3). Catalysed by phosphoglycerate kinase: pgk (CEW83_20600).
3. 3-Phospho-D-glyceroyl phosphate <=> D-Glyceraldehyde 3-phosphate. D-Glyceraldehyde 3-phosphate + Orthophosphate + NAD+ <=> 3-Phospho-D-glyceroyl phosphate + NADH + H+ (R01061, EC 1.2.1.12). Catalysed by glyceraldehyde 3-phosphate dehydrogenase (phosphorylating): gap (CEW83_20535), gap (CEW83_20610).
4. D-Glyceraldehyde 3-phosphate <=> Glycerone phosphate (R01015, EC 5.3.1.1). Catalysed by triosephosphate isomerase (TIM): CEW83_00045.
5. D-Glyceraldehyde 3-phosphate + Glycerone phosphate <=> D-Fructose 1,6-bisphosphate. D-Fructose 1,6-bisphosphate <=> Glycerone phosphate + D-Glyceraldehyde 3-phosphate (R01068, EC 4.1.2.13). Catalysed by fructose-bisphosphate aldolase, class II: CEW83_20530, CEW83_20585.
6. D-Fructose 1,6-bisphosphate => D-Fructose 6-phosphate. D-Fructose 1,6-bisphosphate + H2O <=> D-Fructose 6-phosphate + Orthophosphate (R00762, EC 3.1.3.11). Catalysed by fructose-1,6-bisphosphatase I / sedoheptulose-1,7-bisphosphatase: CEW83_20550; fructose-1,6-bisphosphatase I: CEW83_19255.
7. D-Fructose 6-phosphate + D-Glyceraldehyde 3-phosphate <=> D-Erythrose 4-phosphate + D-Xylulose 5-phosphate (R01067, EC 2.2.1.1). Catalysed by transketolase: tkt (CEW83_02760), CEW83_02795, CEW83_02800, tkt (CEW83_20540), tkt (CEW83_20615).
8. D-Erythrose 4-phosphate + Glycerone phosphate => Sedoheptulose 1,7-bisphosphate. Sedoheptulose 1,7-bisphosphate <=> Glycerone phosphate + D-Erythrose 4-phosphate (R01829, EC 4.1.2.13). Catalysed by fructose-bisphosphate aldolase, class II: CEW83_20530, CEW83_20585.
9. From the product of step 7: D-Erythrose 4-phosphate + D-Fructose 6-phosphate <=> Sedoheptulose 7-phosphate + D-Glyceraldehyde 3-phosphate. Sedoheptulose 7-phosphate + D-Glyceraldehyde 3-phosphate <=> D-Erythrose 4-phosphate + D-Fructose 6-phosphate (R08575, EC 2.2.1.2). Catalysed by transaldolase: tal (CEW83_05080), tal (CEW83_08115).
10. From the product of step 8: Sedoheptulose 1,7-bisphosphate => Sedoheptulose 7-phosphate. Sedoheptulose 1,7-bisphosphate + H2O <=> Sedoheptulose 7-phosphate + Orthophosphate (R01845, EC 3.1.3.11, 3.1.3.37). Catalysed by fructose-1,6-bisphosphatase I / sedoheptulose-1,7-bisphosphatase: CEW83_20550.
11. Sedoheptulose 7-phosphate + D-Glyceraldehyde 3-phosphate <=> D-Ribose 5-phosphate + D-Xylulose 5-phosphate (R01641, EC 2.2.1.1). Catalysed by transketolase: tkt, CEW83_02795, CEW83_02800.
12. D-Ribose 5-phosphate <=> D-Ribulose 5-phosphate (R01056, EC 5.3.1.6). Catalysed by ribose 5-phosphate isomerase A: CEW83_20665.
13. From the product of step 11: D-Xylulose 5-phosphate <=> D-Ribulose 5-phosphate. D-Ribulose 5-phosphate <=> D-Xylulose 5-phosphate (R01529, EC 5.1.3.1). Catalysed by ribulose-phosphate 3-epimerase: CEW83_10715.
14. D-Ribulose 5-phosphate => D-Ribulose 1,5-bisphosphate. ATP + D-Ribulose 5-phosphate <=> ADP + D-Ribulose 1,5-bisphosphate (R01523, EC 2.7.1.19). Catalysed by phosphoribulokinase: CEW83_20545, CEW83_20620.

Glycolysis (Embden-Meyerhof pathway), glucose => pyruvate (module M00001, complete in this genome):
1. alpha-D-Glucose => alpha-D-Glucose 6-phosphate. ATP + alpha-D-Glucose <=> ADP + alpha-D-Glucose 6-phosphate (R01786, EC 2.7.1.2). Catalysed by glucokinase: CEW83_09665.
2. alpha-D-Glucose 6-phosphate <=> D-Fructose 6-phosphate (R13199, EC 5.3.1.9). Catalysed by glucose-6-phosphate isomerase: CEW83_09670.
3. D-Fructose 6-phosphate => D-Fructose 1,6-bisphosphate. ATP + D-Fructose 6-phosphate <=> ADP + D-Fructose 1,6-bisphosphate (R00756, EC 2.7.1.11). Catalysed by ATP-dependent phosphofructokinase / diphosphate-dependent phosphofructokinase: CEW83_08065.
4. D-Fructose 1,6-bisphosphate <=> Glycerone phosphate + D-Glyceraldehyde 3-phosphate. Reaction R01068 (CEW83_20530, CEW83_20585), as in step 5 of module M00165.
5. Glycerone phosphate <=> D-Glyceraldehyde 3-phosphate. Reaction R01015 (CEW83_00045), as in step 4 of module M00165.
6. D-Glyceraldehyde 3-phosphate <=> 3-Phospho-D-glyceroyl phosphate. Reaction R01061 (gap), as in step 3 of module M00165.
7. 3-Phospho-D-glyceroyl phosphate <=> 3-Phospho-D-glycerate. Reaction R01512 (pgk), as in step 2 of module M00165.
8. 3-Phospho-D-glycerate <=> 2-Phospho-D-glycerate. 2-Phospho-D-glycerate <=> 3-Phospho-D-glycerate (R01518, EC 5.4.2.11). Catalysed by 2,3-bisphosphoglycerate-dependent phosphoglycerate mutase: gpmA (CEW83_20750); 2,3-bisphosphoglycerate-dependent phosphoglycerate mutase: CEW83_20790.
9. 2-Phospho-D-glycerate <=> Phosphoenolpyruvate. 2-Phospho-D-glycerate <=> Phosphoenolpyruvate + H2O (R00658, EC 4.2.1.11). Catalysed by enolase 1/2/3: CEW83_01290.
10. Phosphoenolpyruvate => Pyruvate. ATP + Pyruvate <=> ADP + Phosphoenolpyruvate (R00200, EC 2.7.1.40). Catalysed by pyruvate kinase: pyk (CEW83_20590).

Citrate cycle (TCA cycle, Krebs cycle) (module M00009, complete in this genome):
1. Acetyl-CoA + Oxaloacetate <=> Citrate. Citrate + CoA <=> Acetyl-CoA + H2O + Oxaloacetate (R00351, EC 2.3.3.1). Catalysed by citrate synthase: gltA (CEW83_01385).
2. Citrate => Isocitrate. Citrate <=> cis-Aconitate + H2O (R01325, EC 4.2.1.3). Catalysed by aconitate hydratase 2 / 2-methylisocitrate dehydratase: acnB (CEW83_07885); aconitate hydratase A / 2-methylisocitrate dehydratase: acnA (CEW83_07890). Then: Isocitrate <=> cis-Aconitate + H2O (R01900, EC 4.2.1.3). Catalysed by aconitate hydratase 2 / 2-methylisocitrate dehydratase: acnB; aconitate hydratase A / 2-methylisocitrate dehydratase: acnA. Alternatively: Citrate <=> Isocitrate (R01324, EC 4.2.1.3). Catalysed by aconitate hydratase 2 / 2-methylisocitrate dehydratase: acnB; aconitate hydratase A / 2-methylisocitrate dehydratase: acnA.
3. Isocitrate => 2-Oxoglutarate. Isocitrate + NADP+ <=> Oxalosuccinate + NADPH + H+ (R01899, EC 1.1.1.42). Catalysed by isocitrate dehydrogenase: CEW83_09615, CEW83_09790. Then: Oxalosuccinate <=> 2-Oxoglutarate + CO2 (R00268, EC 1.1.1.42). Catalysed by isocitrate dehydrogenase: CEW83_09615, CEW83_09790. Alternatively: Isocitrate + NADP+ <=> 2-Oxoglutarate + CO2 + NADPH + H+ (R00267, EC 1.1.1.42). Catalysed by isocitrate dehydrogenase: CEW83_09615, CEW83_09790.
4. 2-Oxoglutarate + Enzyme N6-(lipoyl)lysine => [Dihydrolipoyllysine-residue succinyltransferase] S-succinyldihydrolipoyllysine. 2-Oxoglutarate + Thiamin diphosphate <=> 3-Carboxy-1-hydroxypropyl-ThPP + CO2 (R00621, EC 1.2.4.2). Catalysed by 2-oxoglutarate dehydrogenase E1 component: CEW83_01390. Then: 3-Carboxy-1-hydroxypropyl-ThPP + Enzyme N6-(lipoyl)lysine <=> [Dihydrolipoyllysine-residue succinyltransferase] S-succinyldihydrolipoyllysine + Thiamin diphosphate (R03316, EC 1.2.4.2). Catalysed by 2-oxoglutarate dehydrogenase E1 component: CEW83_01390. Alternatively: 2-Oxoglutarate + Enzyme N6-(lipoyl)lysine <=> [Dihydrolipoyllysine-residue succinyltransferase] S-succinyldihydrolipoyllysine + CO2 (R01700, EC 1.2.4.2). Catalysed by 2-oxoglutarate dehydrogenase E1 component: CEW83_01390.
5. [Dihydrolipoyllysine-residue succinyltransferase] S-succinyldihydrolipoyllysine => Succinyl-CoA + Enzyme N6-(dihydrolipoyl)lysine. Succinyl-CoA + Enzyme N6-(dihydrolipoyl)lysine <=> CoA + [Dihydrolipoyllysine-residue succinyltransferase] S-succinyldihydrolipoyllysine (R02570, EC 2.3.1.61). Catalysed by 2-oxoglutarate dehydrogenase E2 component (dihydrolipoamide succinyltransferase): CEW83_01395.
6. Enzyme N6-(dihydrolipoyl)lysine => Enzyme N6-(lipoyl)lysine. Enzyme N6-(dihydrolipoyl)lysine + NAD+ <=> Enzyme N6-(lipoyl)lysine + NADH + H+ (R07618, EC 1.8.1.4). Catalysed by dihydrolipoyl dehydrogenase: lpdA (CEW83_01400), lpdA (CEW83_01820), lpdA (CEW83_07760).
7. Succinyl-CoA <=> Succinate. ATP + Succinate + CoA <=> ADP + Orthophosphate + Succinyl-CoA (R00405, EC 6.2.1.5). Catalysed by succinyl-CoA synthetase alpha subunit: CEW83_10740; succinyl-CoA synthetase beta subunit: CEW83_10745. Alternatively: Succinyl-CoA + Acetate <=> Acetyl-CoA + Succinate (R10343, EC 2.8.3.18). Catalysed by succinyl-CoA:acetate CoA-transferase: CEW83_08530.
8. Succinate <=> Fumarate. Quinone + Succinate <=> Hydroquinone + Fumarate (R02164, EC 1.3.5.1). Catalysed by succinate dehydrogenase flavoprotein subunit: CEW83_01370; succinate dehydrogenase iron-sulfur subunit: sdhB (CEW83_01375); succinate dehydrogenase cytochrome b subunit: sdhC (CEW83_01360); succinate dehydrogenase membrane anchor subunit: sdhD (CEW83_01365); succinate dehydrogenase flavoprotein subunit: CEW83_11235, CEW83_15580; succinate dehydrogenase iron-sulfur subunit: CEW83_11230, CEW83_15555; succinate dehydrogenase subunit C: CEW83_11225, CEW83_15560; succinate dehydrogenase subunit D: CEW83_11220, sdhC (CEW83_15565).
9. Fumarate <=> (S)-Malate. (S)-Malate <=> Fumarate + H2O (R01082, EC 4.2.1.2). Catalysed by fumarate hydratase, class I: CEW83_06565; fumarate hydratase subunit alpha: CEW83_15570; fumarate hydratase, class II: fumC (CEW83_12840).
10. (S)-Malate <=> Oxaloacetate. (S)-Malate + NAD+ <=> Oxaloacetate + NADH + H+ (R00342, EC 1.1.1.37). Catalysed by malate dehydrogenase: CEW83_01350.

Glyoxylate cycle (module M00012, complete in this genome):
1. Acetyl-CoA + Oxaloacetate <=> Citrate. Reaction R00351 (gltA), as in step 1 of module M00009.
2. Citrate => cis-Aconitate. Reaction R01325 (acnB, acnA), as in step 2 of module M00009.
3. cis-Aconitate => Isocitrate. Reaction R01900 (acnB, acnA), as in step 2 of module M00009.
4. Isocitrate => Glyoxylate. Isocitrate <=> Succinate + Glyoxylate (R00479, EC 4.1.3.1). Catalysed by isocitrate/methylisocitrate lyase: CEW83_09905.
5. Acetyl-CoA + Glyoxylate <=> (S)-Malate. (S)-Malate + CoA <=> Acetyl-CoA + H2O + Glyoxylate (R00472, EC 2.3.3.9). Catalysed by malate synthase: CEW83_00235, CEW83_01905.
6. (S)-Malate <=> Oxaloacetate. Reaction R00342 (CEW83_01350), as in step 10 of module M00009.

Glycine cleavage system (module M00621, complete in this genome):
1. Glycine + Lipoylprotein <=> [Protein]-S8-aminomethyldihydrolipoyllysine + CO2 (R03425, EC 1.4.4.2). Catalysed by glycine cleavage system P protein (glycine dehydrogenase): gcvP (CEW83_05200).
2. [Protein]-S8-aminomethyldihydrolipoyllysine + Tetrahydrofolate <=> Dihydrolipoylprotein + 5,10-Methylenetetrahydrofolate + Ammonia (R04125, EC 2.1.2.10). Catalysed by glycine cleavage system T protein (aminomethyltransferase): gcvT (CEW83_05190).
3. Dihydrolipoylprotein => Lipoylprotein. Dihydrolipoylprotein + NAD+ <=> Lipoylprotein + NADH + H+ (R03815, EC 1.8.1.4). Catalysed by dihydrolipoyl dehydrogenase: lpdA.
4. From the substrate of step 2: Glycine + Tetrahydrofolate => Ammonia + 5,10-Methylenetetrahydrofolate. Glycine + Tetrahydrofolate + NAD+ <=> 5,10-Methylenetetrahydrofolate + Ammonia + CO2 + NADH + H+ (R01221, EC 1.4.1.27). Catalysed by glycine cleavage system P protein (glycine dehydrogenase): gcvP; dihydrolipoyl dehydrogenase: lpdA; glycine cleavage system T protein (aminomethyltransferase): gcvT; glycine cleavage system H protein: gcvH (CEW83_05195).

Serine biosynthesis, glycerate-3P => serine (module M00020, complete in this genome):
1. 3-Phospho-D-glycerate => 3-Phosphonooxypyruvate. 3-Phospho-D-glycerate + NAD+ <=> 3-Phosphonooxypyruvate + NADH + H+ (R01513, EC 1.1.1.95). Catalysed by D-3-phosphoglycerate dehydrogenase / 2-oxoglutarate reductase: CEW83_02995.
2. 3-Phosphonooxypyruvate => O-Phospho-L-serine. O-Phospho-L-serine + 2-Oxoglutarate <=> 3-Phosphonooxypyruvate + L-Glutamate (R04173, EC 2.6.1.52). Catalysed by phosphoserine aminotransferase: CEW83_00535.
3. O-Phospho-L-serine => L-Serine. O-Phospho-L-serine + H2O <=> L-Serine + Orthophosphate (R00582, EC 3.1.3.3). Catalysed by phosphoserine phosphatase: serB (CEW83_04665); phosphoserine / homoserine phosphotransferase: CEW83_17160.

Pyruvate oxidation, pyruvate => acetyl-CoA (module M00307, complete in this genome):
1. Pyruvate + Thiamin diphosphate => 2-(alpha-Hydroxyethyl)thiamine diphosphate. Pyruvate + Thiamin diphosphate <=> 2-(alpha-Hydroxyethyl)thiamine diphosphate + CO2 (R00014, EC 1.2.4.1). Catalysed by pyruvate dehydrogenase E1 component: aceE (CEW83_01815), aceE (CEW83_07750).
2. 2-(alpha-Hydroxyethyl)thiamine diphosphate + Enzyme N6-(lipoyl)lysine <=> [Dihydrolipoyllysine-residue acetyltransferase] S-acetyldihydrolipoyllysine + Thiamin diphosphate (R03270, EC 1.2.4.1). Catalysed by pyruvate dehydrogenase E1 component: aceE.
3. [Dihydrolipoyllysine-residue acetyltransferase] S-acetyldihydrolipoyllysine => Acetyl-CoA + Enzyme N6-(dihydrolipoyl)lysine. Acetyl-CoA + Enzyme N6-(dihydrolipoyl)lysine <=> CoA + [Dihydrolipoyllysine-residue acetyltransferase] S-acetyldihydrolipoyllysine (R02569, EC 2.3.1.12). Catalysed by pyruvate dehydrogenase E2 component (dihydrolipoyllysine-residue acetyltransferase): aceF (CEW83_01810), aceF (CEW83_07755).
  Alternative to steps 1-3: Pyruvate => Acetyl-CoA. Pyruvate + CoA + NAD+ <=> Acetyl-CoA + CO2 + NADH + H+ (R00209, EC 1.2.1.104). Catalysed by pyruvate dehydrogenase E1 component: aceE; dihydrolipoyl dehydrogenase: lpdA; pyruvate dehydrogenase E2 component (dihydrolipoyllysine-residue acetyltransferase): aceF. Alternatively: 2 Reduced ferredoxin + Acetyl-CoA + CO2 + 2 H+ <=> 2 Oxidized ferredoxin + Pyruvate + CoA (R01196, EC 1.2.7.1). Catalysed by pyruvate-ferredoxin/flavodoxin oxidoreductase: nifJ (CEW83_02885). Alternatively: Pyruvate + CoA + Oxidized flavodoxin <=> Acetyl-CoA + CO2 + Reduced flavodoxin (R10866, EC 1.2.8.1). Catalysed by pyruvate-ferredoxin/flavodoxin oxidoreductase: nifJ.
4. Enzyme N6-(dihydrolipoyl)lysine => Enzyme N6-(lipoyl)lysine. Reaction R07618 (lpdA), as in step 6 of module M00009.

Cysteine biosynthesis, serine => cysteine (module M00021, complete in this genome):
1. L-Serine => O-Acetyl-L-serine. L-Serine + Acetyl-CoA <=> O-Acetyl-L-serine + CoA (R00586, EC 2.3.1.30). Catalysed by serine O-acetyltransferase: cysE (CEW83_04910), cysE (CEW83_19550), CEW83_19915.
2. O-Acetyl-L-serine + Hydrogen sulfide => L-Cysteine. O-Acetyl-L-serine + Hydrogen sulfide <=> L-Cysteine + Acetate (R00897, EC 2.5.1.47). Catalysed by cysteine synthase: cysK (CEW83_01675).

Phosphate acetyltransferase-acetate kinase pathway, acetyl-CoA => acetate (module M00579, complete in this genome):
1. Acetyl-CoA <=> Acetyl phosphate. Acetyl-CoA + Orthophosphate <=> CoA + Acetyl phosphate (R00230, EC 2.3.1.8). Catalysed by phosphate acetyltransferase: pta (CEW83_03350), CEW83_12440.
2. Acetyl phosphate <=> Acetate. ATP + Acetate <=> ADP + Acetyl phosphate (R00315, EC 2.7.2.1). Catalysed by acetate kinase: CEW83_03290, CEW83_12445.

Reductive citrate cycle (Arnon-Buchanan cycle) (module M00173, partly present):
1. Acetyl-CoA <=> Pyruvate. Reaction R01196 (nifJ), as in the alternative to steps 1-3 of module M00307. Alternatively: Reaction R10866 (nifJ), as in the alternative to steps 1-3 of module M00307.
2. Pyruvate => Phosphoenolpyruvate. ATP + Pyruvate + H2O <=> AMP + Phosphoenolpyruvate + Orthophosphate (R00199, EC 2.7.9.2). Catalysed by pyruvate, water dikinase: CEW83_06330.
3. Phosphoenolpyruvate => Oxaloacetate. Orthophosphate + Oxaloacetate <=> H2O + Phosphoenolpyruvate + CO2 (R00345, EC 4.1.1.31). Catalysed by phosphoenolpyruvate carboxylase: CEW83_19425.
  Alternative to steps 2-3: Pyruvate => Oxaloacetate. ATP + Pyruvate + HCO3- <=> ADP + Orthophosphate + Oxaloacetate (R00344, EC 6.4.1.1). Catalysed by pyruvate carboxylase: CEW83_08325.
4. Oxaloacetate <=> (S)-Malate. Reaction R00342 (CEW83_01350), as in step 10 of module M00009.
5. (S)-Malate <=> Fumarate. Reaction R01082 (CEW83_06565, CEW83_15570, fumC), as in step 9 of module M00009.
6. Fumarate <=> Succinate. Reaction R02164 (CEW83_01370, sdhB, sdhC, sdhD, CEW83_11235, CEW83_15580, CEW83_11230, CEW83_15555, CEW83_11225, CEW83_15560, CEW83_11220), as in step 8 of module M00009.
7. Succinate <=> Succinyl-CoA. Reaction R00405 (CEW83_10740, CEW83_10745), as in step 7 of module M00009.
8. Succinyl-CoA <=> 2-Oxoglutarate. Reaction R01197. No gene is listed for this step.
9. 2-Oxoglutarate <=> Isocitrate. Reaction R00267 (CEW83_09615, CEW83_09790), as in step 3 of module M00009.
10. Isocitrate => cis-Aconitate. Reaction R01900 (acnB, acnA), as in step 2 of module M00009.
11. cis-Aconitate => Citrate. Reaction R01325 (acnB, acnA), as in step 2 of module M00009.
12. Citrate => (3S)-Citryl-CoA. Reaction R01322. No gene is listed for this step.
13. (3S)-Citryl-CoA => Oxaloacetate + Acetyl-CoA. Reaction R00354. No gene is listed for this step.

Formaldehyde assimilation, serine pathway (module M00346, partly present):
1. Glycine => L-Serine. 5,10-Methylenetetrahydrofolate + Glycine + H2O <=> Tetrahydrofolate + L-Serine (R00945, EC 2.1.2.1). Catalysed by glycine hydroxymethyltransferase: glyA (CEW83_20785).
2. L-Serine => Hydroxypyruvate. Reaction R00588. No gene is listed for this step.
3. Hydroxypyruvate => D-Glycerate. D-Glycerate + NAD+ <=> Hydroxypyruvate + NADH + H+ (R01388, EC 1.1.1.29). Catalysed by glycerate dehydrogenase: CEW83_02755, CEW83_05860.
4. D-Glycerate => 2-Phospho-D-glycerate. D-Glycerate + ATP <=> 2-Phospho-D-glycerate + ADP (R08572, EC 2.7.1.165). Catalysed by glycerate 2-kinase: CEW83_01925, CEW83_02750.
5. 2-Phospho-D-glycerate <=> Phosphoenolpyruvate. Reaction R00658 (CEW83_01290), as in step 9 of module M00001.
6. Phosphoenolpyruvate => Oxaloacetate. Reaction R00345 (CEW83_19425), as in step 3 of module M00173.
7. Oxaloacetate <=> (S)-Malate. Reaction R00342 (CEW83_01350), as in step 10 of module M00009.
8. (S)-Malate => L-Malyl-CoA. Reaction R01256. No gene is listed for this step.
9. L-Malyl-CoA <=> Glyoxylate. Reaction R00473. No gene is listed for this step.
10. Glyoxylate => Glycine. Reaction R00588. No gene is listed for this step.

Methylcitrate cycle (module M00982, partly present):
1. Oxaloacetate + Propanoyl-CoA <=> 2-Methylcitrate. Reaction R00931. No gene is listed for this step.
2. 2-Methylcitrate => 2-Methyl-trans-aconitate. Reaction R11263. No gene is listed for this step.
3. 2-Methyl-trans-aconitate <=> (Z)-But-2-ene-1,2,3-tricarboxylate (R11264, EC 5.3.3.-). Catalysed by 2-methylaconitate isomerase: prpF (CEW83_20510).
4. (Z)-But-2-ene-1,2,3-tricarboxylate <=> (2S,3R)-3-Hydroxybutane-1,2,3-tricarboxylate. (2S,3R)-3-Hydroxybutane-1,2,3-tricarboxylate <=> (Z)-But-2-ene-1,2,3-tricarboxylate + H2O (R04425, EC 4.2.1.99). Catalysed by aconitate hydratase 2 / 2-methylisocitrate dehydratase: acnB; aconitate hydratase A / 2-methylisocitrate dehydratase: acnA.
5. (2S,3R)-3-Hydroxybutane-1,2,3-tricarboxylate <=> Succinate. (2S,3R)-3-Hydroxybutane-1,2,3-tricarboxylate <=> Pyruvate + Succinate (R00409, EC 4.1.3.30). Catalysed by isocitrate/methylisocitrate lyase: CEW83_09905.
6. Succinate <=> Fumarate. Reaction R02164 (CEW83_01370, sdhB, sdhC, sdhD, CEW83_11235, CEW83_15580, CEW83_11230, CEW83_15555, CEW83_11225, CEW83_15560, CEW83_11220), as in step 8 of module M00009.
7. Fumarate <=> (S)-Malate. Reaction R01082 (CEW83_06565, CEW83_15570, fumC), as in step 9 of module M00009.
8. (S)-Malate <=> Oxaloacetate. Reaction R00342 (CEW83_01350), as in step 10 of module M00009.

Propanoyl-CoA metabolism, propanoyl-CoA => succinyl-CoA (module M00741, partly present):
1. Propanoyl-CoA => (S)-Methylmalonyl-CoA. ATP + Propanoyl-CoA + HCO3- <=> ADP + Orthophosphate + (S)-Methylmalonyl-CoA (R01859, EC 6.4.1.3). Catalysed by propionyl-CoA carboxylase alpha subunit: accC (CEW83_12810); propionyl-CoA carboxylase beta subunit: CEW83_12815.
2. (S)-Methylmalonyl-CoA => (R)-Methylmalonyl-CoA. Reaction R02765. No gene is listed for this step.
3. (R)-Methylmalonyl-CoA <=> Succinyl-CoA (R00833, EC 5.4.99.2). Catalysed by methylmalonyl-CoA mutase: CEW83_12825.

Further reactions:
  Acetyl-CoA => Malonyl-CoA. ATP + Acetyl-CoA + HCO3- <=> ADP + Orthophosphate + Malonyl-CoA (R00742, EC 6.4.1.2). Catalysed by acetyl-CoA carboxylase, biotin carboxylase subunit: accC (CEW83_18310); acetyl-CoA carboxylase carboxyl transferase subunit alpha: CEW83_18550; acetyl-CoA carboxylase carboxyl transferase subunit beta: CEW83_00450; acetyl-CoA carboxylase biotin carboxyl carrier protein: accB (CEW83_18315).
  3-Hydroxypropionyl-CoA => Propenoyl-CoA. 3-Hydroxypropionyl-CoA <=> Propenoyl-CoA + H2O (R03045, EC 4.2.1.17). Catalysed by 3-hydroxyacyl-CoA dehydrogenase / enoyl-CoA hydratase / 3-hydroxybutyryl-CoA epimerase: CEW83_12640.
  3-Methylfumaryl-CoA => (3S)-Citramalyl-CoA. 3-Methylfumaryl-CoA + H2O <=> (3S)-Citramalyl-CoA (R09282, EC 4.2.1.153). Catalysed by 3-methylfumaryl-CoA hydratase: CEW83_02955.
  Crotonoyl-CoA <=> (S)-3-Hydroxybutanoyl-CoA. (S)-3-Hydroxybutanoyl-CoA <=> Crotonoyl-CoA + H2O (R03026, EC 4.2.1.150, 4.2.1.17). Catalysed by short-chain-enoyl-CoA hydratase: CEW83_16500; 3-hydroxyacyl-CoA dehydrogenase / enoyl-CoA hydratase / 3-hydroxybutyryl-CoA epimerase: CEW83_12640.
  (S)-3-Hydroxybutanoyl-CoA <=> Acetoacetyl-CoA. (S)-3-Hydroxybutanoyl-CoA + NAD+ <=> Acetoacetyl-CoA + NADH + H+ (R01975, EC 1.1.1.35). Catalysed by 3-hydroxyacyl-CoA dehydrogenase / enoyl-CoA hydratase / 3-hydroxybutyryl-CoA epimerase: CEW83_12640; 3-hydroxyacyl-CoA dehydrogenase: CEW83_12625.
  Acetoacetyl-CoA <=> Acetyl-CoA. 2 Acetyl-CoA <=> CoA + Acetoacetyl-CoA (R00238, EC 2.3.1.9). Catalysed by acetyl-CoA C-acetyltransferase: CEW83_07980, CEW83_12645, CEW83_16890.
  Acetoacetyl-CoA <=> (R)-3-Hydroxybutanoyl-CoA. (R)-3-Hydroxybutanoyl-CoA + NADP+ <=> Acetoacetyl-CoA + NADPH + H+ (R01977, EC 1.1.1.36). Catalysed by acetoacetyl-CoA reductase: CEW83_00275, CEW83_00280.
  (R)-3-Hydroxybutanoyl-CoA <=> Crotonoyl-CoA. (R)-3-Hydroxybutanoyl-CoA <=> Crotonoyl-CoA + H2O (R03027, EC 4.2.1.55). Catalysed by 3-hydroxybutyryl-CoA dehydratase: CEW83_10440.
  D-Ribulose 1,5-bisphosphate => 2-Phosphoglycolate + 3-Phospho-D-glycerate. D-Ribulose 1,5-bisphosphate + Oxygen <=> 3-Phospho-D-glycerate + 2-Phosphoglycolate (R03140, EC 4.1.1.39). Catalysed by ribulose-bisphosphate carboxylase large chain: rbcL; ribulose-bisphosphate carboxylase small chain: CEW83_20560.
  Acetate => Acetyl-CoA. ATP + Acetate + CoA <=> AMP + Diphosphate + Acetyl-CoA (R00235, EC 6.2.1.1). Catalysed by acetyl-CoA synthetase: acs (CEW83_06560).
  CO2 <=> CO. CO + H2O + 2 Oxidized ferredoxin <=> CO2 + 2 Reduced ferredoxin + 2 H+ (R07157, EC 1.2.7.4). Catalysed by anaerobic carbon-monoxide dehydrogenase iron sulfur subunit: CEW83_09230.
  10-Formyltetrahydrofolate => 5,10-Methenyltetrahydrofolate. 5,10-Methenyltetrahydrofolate + H2O <=> 10-Formyltetrahydrofolate + H+ (R01655, EC 3.5.4.9). Catalysed by methylenetetrahydrofolate dehydrogenase (NADP+) / methenyltetrahydrofolate cyclohydrolase: CEW83_07725, CEW83_16675, CEW83_16745.
  5,10-Methenyltetrahydrofolate => 5,10-Methylenetetrahydrofolate. 5,10-Methylenetetrahydrofolate + NADP+ <=> 5,10-Methenyltetrahydrofolate + NADPH (R01220, EC 1.5.1.5). Catalysed by methylenetetrahydrofolate dehydrogenase (NADP+) / methenyltetrahydrofolate cyclohydrolase: CEW83_07725, CEW83_16675, CEW83_16745.
  5,10-Methylenetetrahydrofolate => 5-Methyltetrahydrofolate. 5-Methyltetrahydrofolate + NAD+ <=> 5,10-Methylenetetrahydrofolate + NADH + H+ (R07168, EC 1.5.1.54). Catalysed by methylenetetrahydrofolate reductase (NADH): metF (CEW83_19705).
  Propanoyl-CoA => Propenoyl-CoA. Electron-transferring flavoprotein + Propanoyl-CoA <=> Reduced electron-transferring flavoprotein + Propenoyl-CoA (R04432, EC 1.3.8.1). Catalysed by butyryl-CoA dehydrogenase: CEW83_16895.
  3-Oxopropanoate => Acetyl-CoA. 3-Oxopropanoate + CoA + NAD+ <=> Acetyl-CoA + CO2 + NADH + H+ (R00705, EC 1.2.1.18, 1.2.1.27). Catalysed by malonate-semialdehyde dehydrogenase (acetylating) / methylmalonate-semialdehyde dehydrogenase: mmsA (CEW83_00890).
  3-Oxopropanoate => Acetyl-CoA. 3-Oxopropanoate + CoA + NADP+ <=> Acetyl-CoA + CO2 + NADPH + H+ (R00706, EC 1.2.1.18). Catalysed by malonate-semialdehyde dehydrogenase (acetylating) / methylmalonate-semialdehyde dehydrogenase: mmsA.
  (S)-Malate <=> Pyruvate + CO2. (S)-Malate + NADP+ <=> Pyruvate + CO2 + NADPH + H+ (R00216, EC 1.1.1.40). Catalysed by malate dehydrogenase (oxaloacetate-decarboxylating)(NADP+): CEW83_18950, CEW83_20320.
  D-Ribose 5-phosphate <=> 5-Phospho-alpha-D-ribose 1-diphosphate. ATP + D-Ribose 5-phosphate <=> AMP + 5-Phospho-alpha-D-ribose 1-diphosphate (R01049, EC 2.7.6.1). Catalysed by ribose-phosphate pyrophosphokinase: CEW83_11175, CEW83_12225, CEW83_17495.
  2-Oxoglutarate <=> L-Glutamate. L-Glutamate + NADP+ + H2O <=> 2-Oxoglutarate + Ammonia + NADPH + H+ (R00248, EC 1.4.1.3). Catalysed by glutamate dehydrogenase (NAD(P)+): CEW83_14670.
  D-Glyceraldehyde => D-Glycerate. D-Glyceraldehyde + H2O + Oxidized ferredoxin <=> D-Glycerate + H+ + Reduced ferredoxin (R08571, EC 1.2.7.5). Catalysed by aldehyde:ferredoxin oxidoreductase: CEW83_09225.
  Succinate semialdehyde <=> 4-Hydroxybutanoic acid. 4-Hydroxybutanoic acid + NAD+ <=> Succinate semialdehyde + NADH + H+ (R01644, EC 1.1.1.61). Catalysed by 4-hydroxybutyrate dehydrogenase: CEW83_15610.
  Butanoyl-CoA => Crotonoyl-CoA. Butanoyl-CoA + FAD <=> FADH2 + Crotonoyl-CoA (R01175, EC 1.3.8.1). Catalysed by butyryl-CoA dehydrogenase: CEW83_16895.
  (S)-3-Hydroxybutanoyl-CoA <=> Acetoacetyl-CoA. (S)-3-Hydroxybutanoyl-CoA + NADP+ <=> Acetoacetyl-CoA + NADPH + H+ (R01976, EC 1.1.1.157). Catalysed by 3-hydroxybutyryl-CoA dehydrogenase: CEW83_00345, CEW83_02635, CEW83_03885, paaC (CEW83_16055).
  2-Oxoglutarate => Succinyl-CoA. 2-Oxoglutarate + CoA + NAD+ <=> Succinyl-CoA + CO2 + NADH + H+ (R08549, EC 1.2.1.105). Catalysed by 2-oxoglutarate dehydrogenase E1 component: CEW83_01390; dihydrolipoyl dehydrogenase: lpdA; 2-oxoglutarate dehydrogenase E2 component (dihydrolipoamide succinyltransferase): CEW83_01395.
  alpha-D-Glucose 6-phosphate <=> beta-D-Fructose 6-phosphate (R02740, EC 5.3.1.9). Catalysed by glucose-6-phosphate isomerase: CEW83_09670.
  L-Serine => Ammonia + Pyruvate. L-Serine <=> Pyruvate + Ammonia (R00220, EC 4.3.1.17, 4.3.1.19). Catalysed by L-serine dehydratase: CEW83_00680; threonine dehydratase: CEW83_01855, ilvA (CEW83_20165).
  Formate => CO2. Formate + NAD+ <=> H+ + CO2 + NADH (R00519, EC 1.17.1.9). Catalysed by formate dehydrogenase major subunit: CEW83_02440, CEW83_08760, CEW83_13390; formate dehydrogenase iron-sulfur subunit: CEW83_13385; formate dehydrogenase subunit gamma: CEW83_13375; formate dehydrogenase beta subunit: CEW83_02435, CEW83_08765.
  Formaldehyde => Formate. S-Formylglutathione + H2O <=> Formate + Glutathione (R00527, EC 3.1.2.12). Catalysed by S-formylglutathione hydrolase: fghA (CEW83_02095).
  Formaldehyde => Formate. S-(Hydroxymethyl)glutathione + NAD+ <=> S-Formylglutathione + NADH + H+ (R06983, EC 1.1.1.284). Catalysed by S-(hydroxymethyl)glutathione dehydrogenase / alcohol dehydrogenase: CEW83_02100.
  Formamide => Formate + Ammonia. Formamide + H2O <=> Formate + Ammonia (R00524, EC 3.5.1.49). Catalysed by formamidase: CEW83_15695.

Modules complete in this genome:
  Serine biosynthesis, glycerate-3P => serine (M00020)
  Cysteine biosynthesis, serine => cysteine (M00021)
  Citrate cycle, first carbon oxidation, oxaloacetate => 2-oxoglutarate (M00010)
  Citrate cycle, second carbon oxidation, 2-oxoglutarate => oxaloacetate (M00011)
  Glyoxylate cycle (M00012)
  Glycolysis, core module involving three-carbon compounds (M00002)
  PRPP biosynthesis, ribose-5P => PRPP (M00005)
  Glycolysis (Embden-Meyerhof pathway), glucose => pyruvate (M00001)
  Pentose phosphate pathway, non-oxidative phase, fructose-6P => ribose-5P (M00007)
  Citrate cycle (TCA cycle, Krebs cycle) (M00009)
  Glycine cleavage system (M00621)
  Phosphate acetyltransferase-acetate kinase pathway, acetyl-CoA => acetate (M00579)
  CAM (Crassulacean acid metabolism), dark (M00168)
  Pyruvate oxidation, pyruvate => acetyl-CoA (M00307)
  Reductive pentose phosphate cycle (Calvin cycle) (M00165)
